Pathway: Metabolic pathways - Ferrovum myxofaciens (part 3 of 6)
KEGG pathway fmy01100
Organism: Ferrovum myxofaciens (Prokaryotes > Bacteria > Betaproteobacteria > Ferrovum)
Genes are placed on KEGG's reference pathway by orthology. The organism may not use every step.

GDP-D-Rha4N biosynthesis, Fru-6P => GDP-D-Rha4N (module M01006, complete in this genome)
5) GDP-4-dehydro-6-deoxy-D-mannose <=> GDP-4-amino-4,6-dideoxy-alpha-D-mannose. GDP-4-amino-4,6-dideoxy-alpha-D-mannose + 2-Oxoglutarate <=> GDP-4-dehydro-6-deoxy-D-mannose + L-Glutamate (R10460, EC 2.6.1.102). Catalysed by perosamine synthetase: HO273_11300, HO273_13145.

Adenine ribonucleotide biosynthesis, IMP => ADP,ATP (module M00049, complete in this genome)
1) IMP <=> N6-(1,2-Dicarboxyethyl)-AMP. GTP + IMP + L-Aspartate <=> GDP + Orthophosphate + N6-(1,2-Dicarboxyethyl)-AMP (R01135, EC 6.3.4.4). Catalysed by adenylosuccinate synthase: HO273_12525.
2) N6-(1,2-Dicarboxyethyl)-AMP <=> AMP. N6-(1,2-Dicarboxyethyl)-AMP <=> Fumarate + AMP (R01083, EC 4.3.2.2). Catalysed by adenylosuccinate lyase: purB.
3) AMP <=> ADP. ATP + AMP <=> 2 ADP (R00127, EC 2.7.4.3). Catalysed by adenylate kinase: adk (HO273_01100).
4) ADP <=> ATP. ATP + NDP <=> ADP + Nucleoside triphosphate (R00331, EC 2.7.4.6). Catalysed by nucleoside-diphosphate kinase: ndk.

CMP-KDO biosynthesis, ribulose-5P => CMP-KDO (module M00063, complete in this genome)
1) D-Ribulose 5-phosphate <=> D-Arabinose 5-phosphate. D-Arabinose 5-phosphate <=> D-Ribulose 5-phosphate (R01530, EC 5.3.1.13). Catalysed by arabinose-5-phosphate isomerase: HO273_07955.
2) D-Arabinose 5-phosphate <=> 3-Deoxy-D-manno-octulosonate 8-phosphate. 3-Deoxy-D-manno-octulosonate 8-phosphate + Orthophosphate <=> Phosphoenolpyruvate + D-Arabinose 5-phosphate + H2O (R03254, EC 2.5.1.55). Catalysed by 2-dehydro-3-deoxyphosphooctonate aldolase (KDO 8-P synthase): kdsA (HO273_06330).
3) 3-Deoxy-D-manno-octulosonate 8-phosphate <=> 3-Deoxy-D-manno-octulosonate. 3-Deoxy-D-manno-octulosonate 8-phosphate + H2O <=> 3-Deoxy-D-manno-octulosonate + Orthophosphate (R03350, EC 3.1.3.45). Catalysed by 3-deoxy-D-manno-octulosonate 8-phosphate phosphatase (KDO 8-P phosphatase): HO273_07950.
4) 3-Deoxy-D-manno-octulosonate <=> CMP-3-deoxy-D-manno-octulosonate. CTP + 3-Deoxy-D-manno-octulosonate <=> Diphosphate + CMP-3-deoxy-D-manno-octulosonate (R03351, EC 2.7.7.38). Catalysed by 3-deoxy-manno-octulosonate cytidylyltransferase (CMP-KDO synthetase): kdsB (HO273_01095).

ADP-LDmanHep biosynthesis, sedoheptulose-7P => ADP-LDmanHep (module M00064, complete in this genome)
1) Sedoheptulose 7-phosphate <=> D-glycero-beta-D-manno-Heptose 7-phosphate. Reaction R05645. No gene is listed for this step.
2) D-glycero-beta-D-manno-Heptose 7-phosphate <=> D-glycero-beta-D-manno-Heptose 1,7-bisphosphate. ATP + D-glycero-beta-D-manno-Heptose 7-phosphate <=> ADP + D-glycero-beta-D-manno-Heptose 1,7-bisphosphate (R05646, EC 2.7.1.167). Catalysed by D-glycero-beta-D-manno-heptose-7-phosphate kinase: rfaE1 (HO273_02595).
3) D-glycero-beta-D-manno-Heptose 1,7-bisphosphate <=> D-glycero-beta-D-manno-Heptose 1-phosphate. D-glycero-beta-D-manno-Heptose 1,7-bisphosphate + H2O <=> D-glycero-beta-D-manno-Heptose 1-phosphate + Orthophosphate (R05647, EC 3.1.3.82). Catalysed by D-glycero-D-manno-heptose 1,7-bisphosphate phosphatase: gmhB (HO273_05955).
4) D-glycero-beta-D-manno-Heptose 1-phosphate <=> ADP-D-glycero-beta-D-manno-heptose. ATP + D-glycero-beta-D-manno-Heptose 1-phosphate <=> Diphosphate + ADP-D-glycero-beta-D-manno-heptose (R05644, EC 2.7.7.70). Catalysed by D-glycero-beta-D-manno-heptose 1-phosphate adenylyltransferase: HO273_10515.
5) ADP-D-glycero-beta-D-manno-heptose <=> ADP-L-glycero-beta-D-manno-heptose (R05176, EC 5.1.3.20). Catalysed by ADP-L-glycero-D-manno-heptose 6-epimerase: rfaD (HO273_02590).

Leucine biosynthesis, 2-oxoisovalerate => 2-oxoisocaproate (module M00432, complete in this genome)
1) 3-Methyl-2-oxobutanoic acid + Acetyl-CoA <=> alpha-Isopropylmalate. alpha-Isopropylmalate + CoA <=> Acetyl-CoA + 3-Methyl-2-oxobutanoic acid + H2O (R01213, EC 2.3.3.13). Catalysed by 2-isopropylmalate synthase: HO273_06405.
2) alpha-Isopropylmalate => (2R,3S)-3-Isopropylmalate. alpha-Isopropylmalate <=> 2-Isopropylmaleate + H2O (R03968, EC 4.2.1.33). Catalysed by 3-isopropylmalate/(R)-2-methylmalate dehydratase large subunit: leuC (HO273_13495); 3-isopropylmalate/(R)-2-methylmalate dehydratase small subunit: leuD (HO273_13500). Then: (2R,3S)-3-Isopropylmalate <=> 2-Isopropylmaleate + H2O (R04001, EC 4.2.1.33). Catalysed by 3-isopropylmalate/(R)-2-methylmalate dehydratase large subunit: leuC; 3-isopropylmalate/(R)-2-methylmalate dehydratase small subunit: leuD.
3) (2R,3S)-3-Isopropylmalate <=> 4-Methyl-2-oxopentanoate. (2R,3S)-3-Isopropylmalate + NAD+ <=> (2S)-2-Isopropyl-3-oxosuccinate + NADH + H+ (R04426, EC 1.1.1.85). Catalysed by 3-isopropylmalate dehydrogenase: leuB (HO273_12410). Then: 4-Methyl-2-oxopentanoate + CO2 <=> (2S)-2-Isopropyl-3-oxosuccinate (R01652). Non-enzymatic.

Fatty acid biosynthesis, initiation (module M00082, complete in this genome)
1) Acetyl-CoA <=> Malonyl-CoA. ATP + Acetyl-CoA + HCO3- <=> ADP + Orthophosphate + Malonyl-CoA (R00742, EC 6.4.1.2). Catalysed by acetyl-CoA carboxylase, biotin carboxylase subunit: accC (HO273_08230); acetyl-CoA carboxylase carboxyl transferase subunit alpha: HO273_04590; acetyl-CoA carboxylase carboxyl transferase subunit beta: HO273_12440; acetyl-CoA carboxylase biotin carboxyl carrier protein: HO273_08225.
2) Malonyl-CoA <=> Malonyl-[acyl-carrier protein]. Malonyl-CoA + Acyl-carrier protein <=> CoA + Malonyl-[acyl-carrier protein] (R01626, EC 2.3.1.39). Catalysed by [acyl-carrier-protein] S-malonyltransferase: fabD (HO273_01920).
3) From the substrate of step 1: Acetyl-CoA <=> Acetyl-[acyl-carrier protein]. Reaction R01624. No gene is listed for this step.
4) Acetyl-[acyl-carrier protein] + Malonyl-[acyl-carrier protein] <=> Acetoacetyl-[acp]. Reaction R04355 (fabF), as in step 1 of module M00083.
* Alternative to steps 3-4: Acetyl-CoA + Malonyl-[acyl-carrier protein] <=> Acetoacetyl-[acp]. Acetyl-CoA + Malonyl-[acyl-carrier protein] <=> Acetoacetyl-[acp] + CoA + CO2 (R10707, EC 2.3.1.180). Catalysed by 3-oxoacyl-[acyl-carrier-protein] synthase III: HO273_01925.

dTDP-L-Rha biosynthesis, Glc-1P => dTDP-L-Rha (module M00793, complete in this genome)
1) D-Glucose 1-phosphate <=> dTDP-glucose. dTTP + D-Glucose 1-phosphate <=> Diphosphate + dTDP-glucose (R02328, EC 2.7.7.24). Catalysed by glucose-1-phosphate thymidylyltransferase: rfbA (HO273_01785).
2) dTDP-glucose <=> dTDP-4-oxo-6-deoxy-D-glucose. dTDP-glucose <=> dTDP-4-oxo-6-deoxy-D-glucose + H2O (R06513, EC 4.2.1.46). Catalysed by dTDP-glucose 4,6-dehydratase: rfbB (HO273_01780).
3) dTDP-4-oxo-6-deoxy-D-glucose <=> dTDP-4-dehydro-beta-L-rhamnose (R06514, EC 5.1.3.13). Catalysed by dTDP-4-dehydrorhamnose 3,5-epimerase: rfbC (HO273_07595), rfbC (HO273_10390).
4) dTDP-4-dehydro-beta-L-rhamnose <=> dTDP-L-rhamnose. dTDP-L-rhamnose + NADP+ <=> dTDP-4-dehydro-beta-L-rhamnose + NADPH + H+ (R02777, EC 1.1.1.133). Catalysed by dTDP-4-dehydrorhamnose reductase: rfbD (HO273_10385).

Lipoic acid biosynthesis, plants and bacteria, octanoyl-ACP => dihydrolipoyl-E2/H (module M00881, complete in this genome)
1) Octanoyl-[acp] <=> [Lipoyl-carrier protein E2]-N6-octanoyl-L-lysine. Octanoyl-[acp] + Lipoyl-carrier protein E2 <=> [Lipoyl-carrier protein E2]-N6-octanoyl-L-lysine + Acyl-carrier protein (R12427, EC 2.3.1.181). Catalysed by lipoyl(octanoyl) transferase: lipB (HO273_05460).
2) [Lipoyl-carrier protein E2]-N6-octanoyl-L-lysine <=> Enzyme N6-(dihydrolipoyl)lysine. [Lipoyl-carrier protein E2]-N6-octanoyl-L-lysine + [Fe-S] cluster scaffold protein carrying a [4Fe-4S]2+ cluster + 2 S-Adenosyl-L-methionine + 2 Reduced [2Fe-2S] ferredoxin + 8 H+ <=> Enzyme N6-(dihydrolipoyl)lysine + [Fe-S] cluster scaffold protein + 2 Hydrogen sulfide + 4 Fe2+ + 2 L-Methionine + 2 5'-Deoxyadenosine + 2 Oxidized [2Fe-2S] ferredoxin (R12423, EC 2.8.1.8). Catalysed by lipoyl synthase: lipA (HO273_05455).
3) From the substrate of step 1: Octanoyl-[acp] <=> [Glycine cleavage system H]-N6-octanoyl-L-lysine. Octanoyl-[acp] + Glycine cleavage system H <=> [Glycine cleavage system H]-N6-octanoyl-L-lysine + Acyl-carrier protein (R12428, EC 2.3.1.181). Catalysed by lipoyl(octanoyl) transferase: lipB.
4) [Glycine cleavage system H]-N6-octanoyl-L-lysine <=> Dihydrolipoylprotein. [Glycine cleavage system H]-N6-octanoyl-L-lysine + [Fe-S] cluster scaffold protein carrying a [4Fe-4S]2+ cluster + 2 S-Adenosyl-L-methionine + 2 Reduced [2Fe-2S] ferredoxin + 8 H+ <=> Dihydrolipoylprotein + [Fe-S] cluster scaffold protein + 2 Hydrogen sulfide + 4 Fe2+ + 2 L-Methionine + 2 5'-Deoxyadenosine + 2 Oxidized [2Fe-2S] ferredoxin (R12424, EC 2.8.1.8). Catalysed by lipoyl synthase: lipA.

UDP-GalNAcA biosynthesis, UDP-GlcNAc => UDP-GalNAcA (module M01036, complete in this genome)
1) UDP-N-acetyl-alpha-D-glucosamine <=> UDP-N-acetyl-2-amino-2-deoxy-D-glucuronate. UDP-N-acetyl-alpha-D-glucosamine + 2 NAD+ + H2O <=> UDP-N-acetyl-2-amino-2-deoxy-D-glucuronate + 2 NADH + 2 H+ (R00421, EC 1.1.1.136). Catalysed by UDP-N-acetyl-D-glucosamine/UDP-N-acetyl-D-galactosamine dehydrogenase: HO273_04270.
2) UDP-N-acetyl-2-amino-2-deoxy-D-glucuronate <=> UDP-N-acetyl-D-galactosaminuronic acid (R08706, EC 5.1.3.45). Catalysed by UDP-N-acetylglucosamine/UDP-N-acetyl-alpha-D-glucosaminouronate 4-epimerase: HO273_04275.
3) From the substrate of step 1: UDP-N-acetyl-alpha-D-glucosamine <=> UDP-N-acetyl-D-galactosamine (R00418, EC 5.1.3.7). Catalysed by UDP-N-acetylglucosamine/UDP-N-acetyl-alpha-D-glucosaminouronate 4-epimerase: HO273_04275.
4) UDP-N-acetyl-D-galactosamine <=> UDP-N-acetyl-D-galactosaminuronic acid. UDP-N-acetyl-D-galactosamine + 2 NAD+ + H2O <=> UDP-N-acetyl-D-galactosaminuronic acid + 2 NADH + 2 H+ (R06894, EC 1.1.1.-). Catalysed by UDP-N-acetyl-D-glucosamine/UDP-N-acetyl-D-galactosamine dehydrogenase: HO273_04270.

UDP-MurNAc biosynthesis, anhMurNAc => UDP-MurNAc (module M00996, complete in this genome)
1) 1,6-Anhydro-N-acetyl-beta-muramate <=> N-Acetylmuramic acid 6-phosphate. ATP + 1,6-Anhydro-N-acetyl-beta-muramate + H2O <=> ADP + N-Acetylmuramic acid 6-phosphate (R12755, EC 2.7.1.170). Catalysed by anhydro-N-acetylmuramic acid kinase: HO273_09255.
2) N-Acetylmuramic acid 6-phosphate <=> N-Acetylmuramate. N-Acetylmuramic acid 6-phosphate + H2O <=> N-Acetylmuramate + Orthophosphate (R11785, EC 3.1.3.105). Catalysed by N-acetyl-D-muramate 6-phosphate phosphatase: HO273_02670.
3) N-Acetylmuramate <=> N-Acetylmuramic acid alpha-1-phosphate. N-Acetylmuramate + ATP <=> N-Acetylmuramic acid alpha-1-phosphate + ADP (R11024, EC 2.7.1.221). Catalysed by N-acetylmuramate 1-kinase: HO273_11345.
4) N-Acetylmuramic acid alpha-1-phosphate <=> UDP-N-acetylmuramate. N-Acetylmuramic acid alpha-1-phosphate + UTP <=> UDP-N-acetylmuramate + Diphosphate (R11025, EC 2.7.7.99). Catalysed by N-acetyl-alpha-D-muramate 1-phosphate uridylyltransferase: HO273_11350.

Phenylalanine biosynthesis, chorismate => phenylpyruvate => phenylalanine (module M00024, complete in this genome)
1) Chorismate <=> Prephenate (R01715, EC 5.4.99.5). Catalysed by chorismate mutase / prephenate dehydratase: pheA (HO273_02650).
2) Prephenate <=> Phenylpyruvate. Prephenate <=> Phenylpyruvate + H2O + CO2 (R01373, EC 4.2.1.51). Catalysed by chorismate mutase / prephenate dehydratase: pheA.
3) Phenylpyruvate <=> L-Phenylalanine. L-Phenylalanine + 2-Oxoglutarate <=> Phenylpyruvate + L-Glutamate (R00694, EC 2.6.1.57, 2.6.1.9). Catalysed by histidinol-phosphate aminotransferase: HO273_02645, HO273_07775; aromatic-amino-acid transaminase: HO273_01720.

Tyrosine biosynthesis, chorismate => HPP => tyrosine (module M00025, complete in this genome)
1) Chorismate <=> Prephenate. Reaction R01715 (pheA), as in step 1 of module M00024.
2) Prephenate <=> 3-(4-Hydroxyphenyl)pyruvate. Prephenate + NAD+ <=> 3-(4-Hydroxyphenyl)pyruvate + CO2 + NADH + H+ (R01728, EC 1.3.1.12). Catalysed by prephenate dehydrogenase: HO273_02640; cyclohexadieny/prephenate dehydrogenase / 3-phosphoshikimate 1-carboxyvinyltransferase: aroA.
3) 3-(4-Hydroxyphenyl)pyruvate <=> L-Tyrosine. L-Tyrosine + 2-Oxoglutarate <=> 3-(4-Hydroxyphenyl)pyruvate + L-Glutamate (R00734, EC 2.6.1.57, 2.6.1.9). Catalysed by histidinol-phosphate aminotransferase: HO273_02645, HO273_07775; aromatic-amino-acid transaminase: HO273_01720.

Tyrosine biosynthesis, chorismate => arogenate => tyrosine (module M00040, complete in this genome)
1) Chorismate <=> Prephenate. Reaction R01715 (pheA), as in step 1 of module M00024.
2) Prephenate <=> L-Arogenate. Oxaloacetate + L-Arogenate <=> L-Aspartate + Prephenate (R01731, EC 2.6.1.57). Catalysed by aromatic-amino-acid transaminase: HO273_01720.
3) L-Arogenate <=> L-Tyrosine. L-Arogenate + NAD+ <=> L-Tyrosine + CO2 + NADH + H+ (R00732, EC 1.3.1.43). Catalysed by cyclohexadieny/prephenate dehydrogenase / 3-phosphoshikimate 1-carboxyvinyltransferase: aroA.

Proline biosynthesis, glutamate => proline (module M00015, complete in this genome)
1) L-Glutamate <=> L-Glutamyl 5-phosphate. ATP + L-Glutamate <=> ADP + L-Glutamyl 5-phosphate (R00239, EC 2.7.2.11). Catalysed by glutamate 5-kinase: HO273_10130.
2) L-Glutamyl 5-phosphate <=> L-Glutamate 5-semialdehyde. L-Glutamate 5-semialdehyde + Orthophosphate + NADP+ <=> L-Glutamyl 5-phosphate + NADPH + H+ (R03313, EC 1.2.1.41). Catalysed by glutamate-5-semialdehyde dehydrogenase: HO273_05290.
3) L-Glutamate 5-semialdehyde <=> (S)-1-Pyrroline-5-carboxylate. L-Glutamate 5-semialdehyde <=> (S)-1-Pyrroline-5-carboxylate + H2O (R03314). Non-enzymatic.
4) (S)-1-Pyrroline-5-carboxylate <=> L-Proline. L-Proline + NADP+ <=> (S)-1-Pyrroline-5-carboxylate + NADPH + H+ (R01251, EC 1.5.1.2). Catalysed by pyrroline-5-carboxylate reductase: HO273_05320.

UDP-Glc biosynthesis, Glc => UDP-Glc (module M00549, complete in this genome)
1) alpha-D-Glucose <=> alpha-D-Glucose 6-phosphate. Reaction R01786 (glk), as in step 1 of module M00001.
2) alpha-D-Glucose 6-phosphate <=> D-Glucose 1-phosphate. D-Glucose 1-phosphate <=> alpha-D-Glucose 6-phosphate (R00959, EC 5.4.2.2). Catalysed by phosphoglucomutase: HO273_08645; phosphomannomutase / phosphoglucomutase: HO273_04680.
3) D-Glucose 1-phosphate <=> UDP-glucose. UTP + D-Glucose 1-phosphate <=> Diphosphate + UDP-glucose (R00289, EC 2.7.7.9). Catalysed by UTP--glucose-1-phosphate uridylyltransferase: galU (HO273_06900).

Assimilatory nitrate reduction, nitrate => ammonia (module M00531, complete in this genome)
1) Nitrate <=> Nitrite. Nitrite + Acceptor + H2O <=> Nitrate + Reduced acceptor (R00798, EC 1.7.99.-). Catalysed by assimilatory nitrate reductase catalytic subunit: HO273_05840.
2) Nitrite <=> Ammonia. Ammonia + 3 NAD+ + 2 H2O <=> Nitrite + 3 NADH + 3 H+ (R00787, EC 1.7.1.4). Catalysed by nitrite reductase [NAD(P)H] small subunit: nirD (HO273_05855); nitrite reductase [NAD(P)H] large subunit: HO273_05860. Alternatively: Ammonia + 3 NADP+ + 2 H2O <=> Nitrite + 3 NADPH + 3 H+ (R00789, EC 1.7.1.4). Catalysed by nitrite reductase [NAD(P)H] small subunit: nirD; nitrite reductase [NAD(P)H] large subunit: HO273_05860.

Pyruvate oxidation, pyruvate => acetyl-CoA (module M00307, complete in this genome)
1) Pyruvate + Thiamin diphosphate => 2-(alpha-Hydroxyethyl)thiamine diphosphate. Pyruvate + Thiamin diphosphate <=> 2-(alpha-Hydroxyethyl)thiamine diphosphate + CO2 (R00014, EC 1.2.4.1, 2.2.1.6). Catalysed by pyruvate dehydrogenase E1 component: aceE (HO273_04250); acetolactate synthase I/II/III large subunit: HO273_03720; acetolactate synthase I/III small subunit: ilvN.
2) 2-(alpha-Hydroxyethyl)thiamine diphosphate + Enzyme N6-(lipoyl)lysine <=> [Dihydrolipoyllysine-residue acetyltransferase] S-acetyldihydrolipoyllysine + Thiamin diphosphate (R03270, EC 1.2.4.1). Catalysed by pyruvate dehydrogenase E1 component: aceE.
3) [Dihydrolipoyllysine-residue acetyltransferase] S-acetyldihydrolipoyllysine => Acetyl-CoA + Enzyme N6-(dihydrolipoyl)lysine. Acetyl-CoA + Enzyme N6-(dihydrolipoyl)lysine <=> CoA + [Dihydrolipoyllysine-residue acetyltransferase] S-acetyldihydrolipoyllysine (R02569, EC 2.3.1.12). Catalysed by pyruvate dehydrogenase E2 component (dihydrolipoyllysine-residue acetyltransferase): HO273_11405.
* Alternative to steps 1-3: Pyruvate <=> Acetyl-CoA. Pyruvate + CoA + NAD+ <=> Acetyl-CoA + CO2 + NADH + H+ (R00209, EC 1.2.1.104). Catalysed by pyruvate dehydrogenase E1 component: aceE; dihydrolipoyl dehydrogenase: lpdA, HO273_12020; pyruvate dehydrogenase E2 component (dihydrolipoyllysine-residue acetyltransferase): HO273_11405. Alternatively: 2 Reduced ferredoxin + Acetyl-CoA + CO2 + 2 H+ <=> 2 Oxidized ferredoxin + Pyruvate + CoA (R01196, EC 1.2.7.1). Catalysed by pyruvate ferredoxin oxidoreductase alpha subunit: HO273_03075; pyruvate ferredoxin oxidoreductase beta subunit: HO273_03070; pyruvate ferredoxin oxidoreductase gamma subunit: HO273_03080.
4) Enzyme N6-(dihydrolipoyl)lysine <=> Enzyme N6-(lipoyl)lysine. Reaction R07618 (lpdA, HO273_12020), as in step 6 of module M00009.

Phosphatidylethanolamine (PE) biosynthesis, PA => PS => PE (module M00093, complete in this genome)
1) Phosphatidate <=> CDP-diacylglycerol. CTP + Phosphatidate <=> Diphosphate + CDP-diacylglycerol (R01799, EC 2.7.7.41). Catalysed by phosphatidate cytidylyltransferase: HO273_06855.
2) CDP-diacylglycerol <=> Phosphatidylserine. CDP-diacylglycerol + L-Serine <=> CMP + Phosphatidylserine (R01800, EC 2.7.8.8). Catalysed by CDP-diacylglycerol---serine O-phosphatidyltransferase: pssA (HO273_03700).
3) Phosphatidylserine <=> Phosphatidylethanolamine. Phosphatidylserine <=> Phosphatidylethanolamine + CO2 (R02055, EC 4.1.1.65). Catalysed by phosphatidylserine decarboxylase: HO273_03705.

Arginine biosynthesis, ornithine => arginine (module M00844, complete in this genome)
1) Carbamoyl phosphate + L-Ornithine <=> L-Citrulline. Carbamoyl phosphate + L-Ornithine <=> Orthophosphate + L-Citrulline (R01398, EC 2.1.3.3). Catalysed by ornithine carbamoyltransferase: argF (HO273_10480).
2) L-Citrulline + L-Aspartate <=> N-(L-Arginino)succinate. ATP + L-Citrulline + L-Aspartate <=> AMP + Diphosphate + N-(L-Arginino)succinate (R01954, EC 6.3.4.5). Catalysed by argininosuccinate synthase: HO273_10485.
3) N-(L-Arginino)succinate <=> L-Arginine + Fumarate. N-(L-Arginino)succinate <=> Fumarate + L-Arginine (R01086, EC 4.3.2.1). Catalysed by argininosuccinate lyase: argH (HO273_07995).

UDP-QuiNAc biosynthesis, UDP-GlcNAc => UDP-QuiNAc (module M01009, complete in this genome)
1) UDP-N-acetyl-alpha-D-glucosamine <=> UDP-2-acetamido-4-dehydro-2,6-dideoxyglucose. UDP-N-acetyl-alpha-D-glucosamine <=> UDP-2-acetamido-4-dehydro-2,6-dideoxyglucose + H2O (R10266, EC 4.2.1.135). Catalysed by UDP-N-acetylglucosamine 4,6-dehydratase: HO273_04815.
2) UDP-2-acetamido-4-dehydro-2,6-dideoxyglucose <=> UDP-2-acetamido-2,6-dideoxy-alpha-D-glucose. UDP-2-acetamido-4-dehydro-2,6-dideoxyglucose + NADPH + H+ <=> UDP-2-acetamido-2,6-dideoxy-alpha-D-glucose + NADP+ (R12556, EC 1.1.1.426). Catalysed by UDP-N-acetyl-alpha-D-quinovosamine dehydrogenase: HO273_12245. Alternatively: UDP-2-acetamido-4-dehydro-2,6-dideoxyglucose + NADH + H+ <=> UDP-2-acetamido-2,6-dideoxy-alpha-D-glucose + NAD+ (R12760, EC 1.1.1.426). Catalysed by UDP-N-acetyl-alpha-D-quinovosamine dehydrogenase: HO273_12245.

Glutathione biosynthesis, glutamate => glutathione (module M00118, complete in this genome)
1) L-Glutamate <=> gamma-L-Glutamyl-L-cysteine. ATP + L-Glutamate + L-Cysteine <=> ADP + Orthophosphate + gamma-L-Glutamyl-L-cysteine (R00894, EC 6.3.2.2). Catalysed by glutamate---cysteine ligase: gshA (HO273_08170); glutamate---cysteine ligase / carboxylate-amine ligase: HO273_06135.
2) gamma-L-Glutamyl-L-cysteine <=> Glutathione. ATP + gamma-L-Glutamyl-L-cysteine + Glycine <=> ADP + Orthophosphate + Glutathione (R00497, EC 6.3.2.3). Catalysed by glutathione synthase: gshB (HO273_08175).

Phosphate acetyltransferase-acetate kinase pathway, acetyl-CoA => acetate (module M00579, complete in this genome)
1) Acetyl-CoA <=> Acetyl phosphate. Acetyl-CoA + Orthophosphate <=> CoA + Acetyl phosphate (R00230, EC 2.3.1.8). Catalysed by phosphate acetyltransferase: HO273_03115.
2) Acetyl phosphate <=> Acetate. ATP + Acetate <=> ADP + Acetyl phosphate (R00315, EC 2.7.2.1). Catalysed by acetate kinase: HO273_03465.

UDP-GlcA/GalA biosynthesis, UDP-Glc => UDP-GlcA => UDP-GalA (module M00999, complete in this genome)
1) UDP-glucose <=> UDP-glucuronate. UDP-glucose + H2O + 2 NAD+ <=> UDP-glucuronate + 2 NADH + 2 H+ (R00286, EC 1.1.1.22). Catalysed by UDPglucose 6-dehydrogenase: HO273_02600.
2) UDP-glucuronate <=> UDP-D-galacturonate (R01385, EC 5.1.3.6). Catalysed by UDP-glucuronate 4-epimerase: HO273_04220.

Cobalamin biosynthesis, anaerobic, uroporphyrinogen III => sirohydrochlorin => cobyrinate a,c-diamide (module M00924, partly present)
1) Uroporphyrinogen III <=> Precorrin 2. Reaction R03194 (HO273_02705, HO273_08200), as in step 6 of module M00846.
2) Precorrin 2 <=> Sirohydrochlorin. Reaction R03947 (HO273_02705), as in step 7 of module M00846.
3) Sirohydrochlorin <=> Cobalt-sirohydrochlorin. Sirohydrochlorin + Cobalt ion <=> Cobalt-sirohydrochlorin + 2 H+ (R05807, EC 4.99.1.3). Catalysed by sirohydrochlorin cobaltochelatase: HO273_03910, HO273_12680.
4) Cobalt-sirohydrochlorin <=> Cobalt-factor III. Cobalt-sirohydrochlorin + S-Adenosyl-L-methionine <=> Cobalt-factor III + S-Adenosyl-L-homocysteine (R05808, EC 2.1.1.151). Catalysed by precorrin-2/cobalt-factor-2 C20-methyltransferase: cobI (HO273_12700).
5) Cobalt-factor III <=> Cobalt-precorrin 4. S-Adenosyl-L-methionine + Cobalt-factor III + Reduced acceptor <=> S-Adenosyl-L-homocysteine + Cobalt-precorrin 4 + Acceptor (R11580, EC 2.1.1.272). Catalysed by precorrin-3B C17-methyltransferase / cobalt-factor III methyltransferase: cobJ (HO273_12715).
6) Cobalt-precorrin 4 <=> Cobalt-precorrin 5A. Cobalt-precorrin 4 + S-Adenosyl-L-methionine <=> Cobalt-precorrin 5A + S-Adenosyl-L-homocysteine (R05810, EC 2.1.1.271). Catalysed by precorrin-4/cobalt-precorrin-4 C11-methyltransferase: cobM (HO273_12675).
7) Cobalt-precorrin 5A <=> Cobalt-precorrin 5B. Cobalt-precorrin 5A + H2O <=> Cobalt-precorrin 5B + Acetaldehyde (R07772, EC 3.7.1.12). Catalysed by cobalt-precorrin 5A hydrolase: HO273_12705, HO273_12710.
8) Cobalt-precorrin 5B <=> Cobalt-precorrin 6. Cobalt-precorrin 5B + S-Adenosyl-L-methionine <=> Cobalt-precorrin 6 + S-Adenosyl-L-homocysteine (R07773, EC 2.1.1.195). Catalysed by cobalt-precorrin-5B (C1)-methyltransferase: HO273_12690.
9) Cobalt-precorrin 6 <=> Cobalt-dihydro-precorrin 6. Reaction R05812. No gene is listed for this step.
10) Cobalt-dihydro-precorrin 6 <=> Cobalt-precorrin 7. Cobalt-dihydro-precorrin 6 + S-Adenosyl-L-methionine <=> Cobalt-precorrin 7 + S-Adenosyl-L-homocysteine + CO2 (R07774, EC 2.1.1.196). Catalysed by precorrin-6B C5,15-methyltransferase / cobalt-precorrin-6B C5,C15-methyltransferase: HO273_12695.
11) Cobalt-precorrin 7 <=> Cobalt-precorrin 8. Cobalt-precorrin 7 + S-Adenosyl-L-methionine <=> Cobalt-precorrin 8 + S-Adenosyl-L-homocysteine (R07775, EC 2.1.1.289). Catalysed by precorrin-6B C5,15-methyltransferase / cobalt-precorrin-6B C5,C15-methyltransferase: HO273_12695.
12) Cobalt-precorrin 8 <=> Cobyrinate (R05814, EC 5.4.99.60). Catalysed by precorrin-8X/cobalt-precorrin-8 methylmutase: HO273_12685.
13) Cobyrinate <=> Cob(II)yrinate a,c diamide. Cobyrinate + 2 L-Glutamine + 2 ATP + 2 H2O <=> Cob(II)yrinate a,c diamide + 2 L-Glutamate + 2 ADP + 2 Orthophosphate (R05815, EC 6.3.5.11). Catalysed by cobyrinic acid a,c-diamide synthase: HO273_08715.

KDO2-lipid A biosynthesis, Raetz pathway, LpxL-LpxM type (module M00060, partly present)
1) UDP-N-acetyl-alpha-D-glucosamine <=> UDP-3-O-(3-hydroxytetradecanoyl)-N-acetylglucosamine. (3R)-3-Hydroxytetradecanoyl-[acyl-carrier protein] + UDP-N-acetyl-alpha-D-glucosamine <=> Acyl-carrier protein + UDP-3-O-(3-hydroxytetradecanoyl)-N-acetylglucosamine (R04567, EC 2.3.1.129). Catalysed by UDP-N-acetylglucosamine acyltransferase: lpxA (HO273_06820).
2) UDP-3-O-(3-hydroxytetradecanoyl)-N-acetylglucosamine <=> UDP-3-O-(3-hydroxytetradecanoyl)-D-glucosamine. UDP-3-O-(3-hydroxytetradecanoyl)-N-acetylglucosamine + H2O <=> UDP-3-O-(3-hydroxytetradecanoyl)-D-glucosamine + Acetate (R04587, EC 3.5.1.108). Catalysed by UDP-3-O-[3-hydroxymyristoyl] N-acetylglucosamine deacetylase: HO273_07025.
3) UDP-3-O-(3-hydroxytetradecanoyl)-D-glucosamine <=> UDP-2,3-bis(3-hydroxytetradecanoyl)glucosamine. UDP-3-O-(3-hydroxytetradecanoyl)-D-glucosamine + (3R)-3-Hydroxytetradecanoyl-[acyl-carrier protein] <=> UDP-2,3-bis(3-hydroxytetradecanoyl)glucosamine + Acyl-carrier protein (R04550, EC 2.3.1.191). Catalysed by UDP-3-O-[3-hydroxymyristoyl] glucosamine N-acyltransferase: lpxD (HO273_06830).
4) UDP-2,3-bis(3-hydroxytetradecanoyl)glucosamine <=> Lipid X. UDP-2,3-bis(3-hydroxytetradecanoyl)glucosamine + H2O <=> UMP + Lipid X (R04549, EC 3.6.1.54). Catalysed by UDP-2,3-diacylglucosamine hydrolase: HO273_00960.
5) UDP-2,3-bis(3-hydroxytetradecanoyl)glucosamine + Lipid X <=> Lipid A disaccharide. UDP-2,3-bis(3-hydroxytetradecanoyl)glucosamine + Lipid X <=> UDP + Lipid A disaccharide (R04606, EC 2.4.1.182). Catalysed by lipid-A-disaccharide synthase: lpxB (HO273_06815).
6) Lipid A disaccharide <=> 2,3,2'3'-Tetrakis(3-hydroxytetradecanoyl)-D-glucosaminyl-1,6-beta-D-glucosamine 1,4'-bisphosphate. ATP + Lipid A disaccharide <=> ADP + 2,3,2'3'-Tetrakis(3-hydroxytetradecanoyl)-D-glucosaminyl-1,6-beta-D-glucosamine 1,4'-bisphosphate (R04657, EC 2.7.1.130). Catalysed by tetraacyldisaccharide 4'-kinase: HO273_01085.
7) 2,3,2'3'-Tetrakis(3-hydroxytetradecanoyl)-D-glucosaminyl-1,6-beta-D-glucosamine 1,4'-bisphosphate <=> 3-Deoxy-D-manno-octulosonyl-lipid IV(A). 2,3,2'3'-Tetrakis(3-hydroxytetradecanoyl)-D-glucosaminyl-1,6-beta-D-glucosamine 1,4'-bisphosphate + CMP-3-deoxy-D-manno-octulosonate <=> 3-Deoxy-D-manno-octulosonyl-lipid IV(A) + CMP (R04658, EC 2.4.99.12). Catalysed by 3-deoxy-D-manno-octulosonic-acid transferase: HO273_08575.
8) 3-Deoxy-D-manno-octulosonyl-lipid IV(A) <=> KDO2-lipid IVA. 3-Deoxy-D-manno-octulosonyl-lipid IV(A) + CMP-3-deoxy-D-manno-octulosonate <=> KDO2-lipid IVA + CMP (R05074, EC 2.4.99.13). Catalysed by 3-deoxy-D-manno-octulosonic-acid transferase: HO273_08575.
9) KDO2-lipid IVA <=> Lauroyl-KDO2-lipid IV(A). Dodecanoyl-[acyl-carrier protein] + KDO2-lipid IVA <=> Lauroyl-KDO2-lipid IV(A) + Acyl-carrier protein (R05146, EC 2.3.1.241). Catalysed by Kdo2-lipid IVA lauroyltransferase/acyltransferase: HO273_07000, HO273_09275.
10) Lauroyl-KDO2-lipid IV(A) <=> KDO2-lipid A. Reaction R05075. No gene is listed for this step.

Photorespiration (module M00532, partly present)
1) D-Ribulose 1,5-bisphosphate <=> 2-Phosphoglycolate + 3-Phospho-D-glycerate. D-Ribulose 1,5-bisphosphate + Oxygen <=> 3-Phospho-D-glycerate + 2-Phosphoglycolate (R03140, EC 4.1.1.39). Catalysed by ribulose-bisphosphate carboxylase large chain: HO273_09940; ribulose-bisphosphate carboxylase small chain: HO273_09945.
2) 2-Phosphoglycolate <=> Glycolate. 2-Phosphoglycolate + H2O <=> Glycolate + Orthophosphate (R01334, EC 3.1.3.18). Catalysed by phosphoglycolate phosphatase: HO273_06385.
3) Glycolate + Oxygen <=> Glyoxylate + Hydrogen peroxide (R00475, EC 1.1.3.15). Catalysed by glycolate dehydrogenase FAD-linked subunit: HO273_02740; glycolate dehydrogenase FAD-binding subunit: glcE (HO273_02735); glycolate dehydrogenase iron-sulfur subunit: glcF (HO273_02730).
4) Hydrogen peroxide => Oxygen. 2 Hydrogen peroxide <=> Oxygen + 2 H2O (R00009, EC 1.11.1.6). Catalysed by catalase: HO273_12855.
5) From the product of step 3: Glyoxylate + L-Glutamate <=> 2-Oxoglutarate + Glycine. Glycine + 2-Oxoglutarate <=> Glyoxylate + L-Glutamate (R00372, EC 2.6.1.44). Catalysed by alanine-glyoxylate transaminase / serine-glyoxylate transaminase / serine-pyruvate transaminase: HO273_03875, HO273_09310.
* Alternative to step 5: Glyoxylate <=> Glycine. L-Alanine + Glyoxylate <=> Pyruvate + Glycine (R00369, EC 2.6.1.44). Catalysed by alanine-glyoxylate transaminase / serine-glyoxylate transaminase / serine-pyruvate transaminase: HO273_03875, HO273_09310.
6) Glycine <=> L-Serine. Reaction R00945 (HO273_03870), as in step 1 of module M00346.
7) L-Serine + Glyoxylate <=> Hydroxypyruvate + Glycine. Reaction R00588 (HO273_03875, HO273_09310), as in step 2 of module M00346.
8) Hydroxypyruvate <=> D-Glycerate. Reaction R01388 (HO273_03880), as in step 3 of module M00346.
9) D-Glycerate <=> 3-Phospho-D-glycerate. Reaction R01514. No gene is listed for this step.
10) From the product of step 7: Glycine <=> Ammonia. Glycine + Tetrahydrofolate + NAD+ <=> 5,10-Methylenetetrahydrofolate + Ammonia + CO2 + NADH + H+ (R01221, EC 1.4.1.27). Catalysed by dihydrolipoyl dehydrogenase: lpdA, HO273_12020; glycine cleavage system H protein: gcvH (HO273_08240).

Pimeloyl-ACP biosynthesis, BioC-BioH pathway, malonyl-ACP => pimeloyl-ACP (module M00572, partly present)
1) Malonyl-[acyl-carrier protein] <=> Malonyl-[acp] methyl ester. S-Adenosyl-L-methionine + Malonyl-[acyl-carrier protein] <=> S-Adenosyl-L-homocysteine + Malonyl-[acp] methyl ester (R09543, EC 2.1.1.197). Catalysed by malonyl-CoA O-methyltransferase: HO273_12330.
2) Malonyl-[acp] methyl ester <=> 3-Ketoglutaryl-[acp] methyl ester. Malonyl-[acp] methyl ester + Malonyl-[acyl-carrier protein] <=> 3-Ketoglutaryl-[acp] methyl ester + CO2 + Acyl-carrier protein (R10115, EC 2.3.1.179). Catalysed by 3-oxoacyl-[acyl-carrier-protein] synthase II: fabF.
3) 3-Ketoglutaryl-[acp] methyl ester <=> 3-Hydroxyglutaryl-[acp] methyl ester. 3-Ketoglutaryl-[acp] methyl ester + NADPH + H+ <=> 3-Hydroxyglutaryl-[acp] methyl ester + NADP+ (R10116, EC 1.1.1.100). Catalysed by 3-oxoacyl-[acyl-carrier protein] reductase: fabG.
4) 3-Hydroxyglutaryl-[acp] methyl ester <=> Enoylglutaryl-[acp] methyl ester. 3-Hydroxyglutaryl-[acp] methyl ester <=> Enoylglutaryl-[acp] methyl ester + H2O (R10117, EC 4.2.1.59). Catalysed by 3-hydroxyacyl-[acyl-carrier-protein] dehydratase: fabZ.
5) Enoylglutaryl-[acp] methyl ester <=> Glutaryl-[acp] methyl ester. Enoylglutaryl-[acp] methyl ester + NADPH + H+ <=> Glutaryl-[acp] methyl ester + NADP+ (R10118, EC 1.3.1.10). Catalysed by enoyl-[acyl-carrier protein] reductase I: HO273_03570.
6) Glutaryl-[acp] methyl ester <=> 3-Ketopimeloyl-[acp] methyl ester. Glutaryl-[acp] methyl ester + Malonyl-[acyl-carrier protein] <=> 3-Ketopimeloyl-[acp] methyl ester + CO2 + Acyl-carrier protein (R10119, EC 2.3.1.179). Catalysed by 3-oxoacyl-[acyl-carrier-protein] synthase II: fabF.
7) 3-Ketopimeloyl-[acp] methyl ester <=> 3-Hydroxypimeloyl-[acp] methyl ester. 3-Ketopimeloyl-[acp] methyl ester + NADPH + H+ <=> 3-Hydroxypimeloyl-[acp] methyl ester + NADP+ (R10120, EC 1.1.1.100). Catalysed by 3-oxoacyl-[acyl-carrier protein] reductase: fabG.
8) 3-Hydroxypimeloyl-[acp] methyl ester <=> Enoylpimeloyl-[acp] methyl ester. 3-Hydroxypimeloyl-[acp] methyl ester <=> Enoylpimeloyl-[acp] methyl ester + H2O (R10121, EC 4.2.1.59). Catalysed by 3-hydroxyacyl-[acyl-carrier-protein] dehydratase: fabZ.
9) Enoylpimeloyl-[acp] methyl ester <=> Pimeloyl-[acyl-carrier protein] methyl ester. Enoylpimeloyl-[acp] methyl ester + NADPH + H+ <=> Pimeloyl-[acyl-carrier protein] methyl ester + NADP+ (R10122, EC 1.3.1.10). Catalysed by enoyl-[acyl-carrier protein] reductase I: HO273_03570.
10) Pimeloyl-[acyl-carrier protein] methyl ester <=> Pimeloyl-[acyl-carrier protein]. Reaction R09725. No gene is listed for this step.
